# Metabolic pathways - Lacticaseibacillus paracasei ATCC 334 (part 2 of 4)
KEGG pathway lca01100
Organism: Lacticaseibacillus paracasei ATCC 334 (Prokaryotes > Bacteria > Bacilli > Lacticaseibacillus)
Derived from the reference map by orthology, which does not show that the pathway is active here.
Only part of this genome's gene assignments is listed here.

[Glycogen biosynthesis, glucose-1P => glycogen/starch (module M00854, complete in this genome)]
5. Amylose <=> Starch (R02110, EC 2.4.1.18). Catalysed by 1,4-alpha-glucan branching enzyme: LSEI_2040.

[C10-C20 isoprenoid biosynthesis, bacteria (module M00364, complete in this genome)]
1. Dimethylallyl diphosphate + Isopentenyl diphosphate <=> Geranyl diphosphate. Dimethylallyl diphosphate + Isopentenyl diphosphate <=> Diphosphate + Geranyl diphosphate (R01658, EC 2.5.1.1). Catalysed by geranylgeranyl diphosphate synthase, type II: LSEI_1636.
2. Geranyl diphosphate + Isopentenyl diphosphate <=> trans,trans-Farnesyl diphosphate. Geranyl diphosphate + Isopentenyl diphosphate <=> Diphosphate + trans,trans-Farnesyl diphosphate (R02003, EC 2.5.1.10). Catalysed by geranylgeranyl diphosphate synthase, type II: LSEI_1636.
3. trans,trans-Farnesyl diphosphate + Isopentenyl diphosphate <=> Geranylgeranyl diphosphate. trans,trans-Farnesyl diphosphate + Isopentenyl diphosphate <=> Diphosphate + Geranylgeranyl diphosphate (R02061, EC 2.5.1.29). Catalysed by geranylgeranyl diphosphate synthase, type II: LSEI_1636.

[Proline biosynthesis, glutamate => proline (module M00015, complete in this genome)]
1. L-Glutamate <=> L-Glutamyl 5-phosphate. ATP + L-Glutamate <=> ADP + L-Glutamyl 5-phosphate (R00239, EC 2.7.2.11). Catalysed by glutamate 5-kinase: LSEI_2358.
2. L-Glutamyl 5-phosphate <=> L-Glutamate 5-semialdehyde. L-Glutamate 5-semialdehyde + Orthophosphate + NADP+ <=> L-Glutamyl 5-phosphate + NADPH + H+ (R03313, EC 1.2.1.41). Catalysed by glutamate-5-semialdehyde dehydrogenase: LSEI_2357.
3. L-Glutamate 5-semialdehyde <=> (S)-1-Pyrroline-5-carboxylate. L-Glutamate 5-semialdehyde <=> (S)-1-Pyrroline-5-carboxylate + H2O (R03314). Non-enzymatic.
4. (S)-1-Pyrroline-5-carboxylate <=> L-Proline. L-Proline + NADP+ <=> (S)-1-Pyrroline-5-carboxylate + NADPH + H+ (R01251, EC 1.5.1.2). Catalysed by pyrroline-5-carboxylate reductase: LSEI_1809.

[Cysteine biosynthesis, serine => cysteine (module M00021, complete in this genome)]
1. L-Serine <=> O-Acetyl-L-serine. L-Serine + Acetyl-CoA <=> O-Acetyl-L-serine + CoA (R00586, EC 2.3.1.30). Catalysed by serine O-acetyltransferase: LSEI_0479.
2. O-Acetyl-L-serine + Hydrogen sulfide <=> L-Cysteine. O-Acetyl-L-serine + Hydrogen sulfide <=> L-Cysteine + Acetate (R00897, EC 2.5.1.47). Catalysed by cysteine synthase: LSEI_0480.

[Thiamine salvage pathway, HMP/HET => TMP (module M00899, complete in this genome)]
1. 5-(2-Hydroxyethyl)-4-methylthiazole <=> 4-Methyl-5-(2-phosphooxyethyl)thiazole. ATP + 5-(2-Hydroxyethyl)-4-methylthiazole <=> ADP + 4-Methyl-5-(2-phosphooxyethyl)thiazole (R04448, EC 2.7.1.50). Catalysed by hydroxyethylthiazole kinase: LSEI_0299.
2. New starting compound: 4-Amino-5-hydroxymethyl-2-methylpyrimidine <=> 4-Amino-2-methyl-5-(phosphooxymethyl)pyrimidine. Reaction R03471.
3. 4-Amino-2-methyl-5-(phosphooxymethyl)pyrimidine <=> 4-Amino-5-hydroxymethyl-2-methylpyrimidine diphosphate. Reaction R04509.
4. 4-Amino-5-hydroxymethyl-2-methylpyrimidine diphosphate + 4-Methyl-5-(2-phosphooxyethyl)thiazole <=> Thiamin monophosphate. 4-Amino-5-hydroxymethyl-2-methylpyrimidine diphosphate + 4-Methyl-5-(2-phosphooxyethyl)thiazole <=> Diphosphate + Thiamin monophosphate (R03223, EC 2.5.1.3). Catalysed by thiamine-phosphate pyrophosphorylase: LSEI_0300.

[Pentose phosphate pathway (Pentose phosphate cycle) (module M00004, partly present)]
1. beta-D-Glucose 6-phosphate <=> D-Glucono-1,5-lactone 6-phosphate. Reaction R02736 (LSEI_0778), as in step 1 of module M00006. Alternatively: Reaction R10907 (LSEI_0778), as in step 1 of module M00006.
2. D-Glucono-1,5-lactone 6-phosphate <=> 6-Phospho-D-gluconate. Reaction R02035 (LSEI_0908), as in step 2 of module M00006.
3. 6-Phospho-D-gluconate <=> D-Ribulose 5-phosphate. Reaction R01528 (LSEI_1681), as in step 3 of module M00006. Alternatively: Reaction R10221 (LSEI_1681), as in step 3 of module M00006.
4. D-Ribulose 5-phosphate <=> D-Xylulose 5-phosphate (R01529, EC 5.1.3.1). Catalysed by ribulose-phosphate 3-epimerase: LSEI_1620.
5. From the product of step 3: D-Ribulose 5-phosphate <=> D-Ribose 5-phosphate. Reaction R01056.
6. D-Ribose 5-phosphate + D-Xylulose 5-phosphate <=> Sedoheptulose 7-phosphate + D-Glyceraldehyde 3-phosphate. Reaction R01641.
7. Sedoheptulose 7-phosphate + D-Glyceraldehyde 3-phosphate <=> D-Erythrose 4-phosphate + D-Fructose 6-phosphate (R08575, EC 2.2.1.2). Catalysed by transaldolase: LSEI_0367.
8. D-Erythrose 4-phosphate + D-Xylulose 5-phosphate <=> D-Fructose 6-phosphate + D-Glyceraldehyde 3-phosphate. Reaction R01067.
9. D-Fructose 6-phosphate <=> alpha-D-Glucose 6-phosphate. Reaction R13199 (LSEI_1126), as in step 2 of module M00001.
10. alpha-D-Glucose 6-phosphate <=> beta-D-Glucose 6-phosphate (R02739, EC 5.3.1.9). Catalysed by glucose-6-phosphate isomerase: LSEI_1126.

[De novo pyrimidine biosynthesis, glutamine (+ PRPP) => UMP (module M00051, partly present)]
1. L-Glutamine <=> Carbamoyl phosphate. 2 ATP + L-Glutamine + HCO3- + H2O <=> 2 ADP + Orthophosphate + L-Glutamate + Carbamoyl phosphate (R00575, EC 6.3.5.5). Catalysed by carbamoyl-phosphate synthase large subunit: LSEI_1452; carbamoyl-phosphate synthase small subunit: LSEI_1453.
2. Carbamoyl phosphate <=> N-Carbamoyl-L-aspartate. Carbamoyl phosphate + L-Aspartate <=> Orthophosphate + N-Carbamoyl-L-aspartate (R01397, EC 2.1.3.2). Catalysed by aspartate carbamoyltransferase catalytic subunit: LSEI_1455.
3. N-Carbamoyl-L-aspartate <=> (S)-Dihydroorotate. (S)-Dihydroorotate + H2O <=> N-Carbamoyl-L-aspartate (R01993, EC 3.5.2.3). Catalysed by dihydroorotase: LSEI_1454, LSEI_2713.
4. (S)-Dihydroorotate <=> Orotate. (S)-Dihydroorotate + Fumarate <=> Orotate + Succinate (R01867, EC 1.3.98.1). Catalysed by dihydroorotate dehydrogenase (fumarate): LSEI_1732. Alternatively: (S)-Dihydroorotate + NAD+ <=> Orotate + H+ + NADH (R01869, EC 1.3.1.14). Catalysed by dihydroorotate dehydrogenase (NAD+) catalytic subunit: LSEI_1451.
5. Orotate + 5-Phospho-alpha-D-ribose 1-diphosphate <=> Orotidine 5'-phosphate. Orotidine 5'-phosphate + Diphosphate <=> Orotate + 5-Phospho-alpha-D-ribose 1-diphosphate (R01870, EC 2.4.2.10). Catalysed by orotate phosphoribosyltransferase: LSEI_1449.
6. Orotidine 5'-phosphate <=> UMP. Orotidine 5'-phosphate <=> UMP + CO2 (R00965, EC 4.1.1.23). Catalysed by orotidine-5'-phosphate decarboxylase: LSEI_1450.

[Methionine biosynthesis, aspartate => homoserine => methionine (module M00017, partly present)]
1. L-Aspartate <=> 4-Phospho-L-aspartate. Reaction R00480 (LSEI_0099, LSEI_2152), as in step 1 of module M00525.
2. 4-Phospho-L-aspartate <=> L-Aspartate 4-semialdehyde. Reaction R02291 (LSEI_0101), as in step 2 of module M00525.
3. L-Aspartate 4-semialdehyde <=> L-Homoserine. Reaction R01773 (LSEI_2151), as in step 3 of module M00018. Alternatively: Reaction R01775 (LSEI_2151), as in step 3 of module M00018.
4. L-Homoserine <=> O-Succinyl-L-homoserine. Reaction R01777.
5. O-Succinyl-L-homoserine <=> L-Cystathionine. Reaction R03260.
6. From the product of step 3: L-Homoserine <=> O-Phospho-L-homoserine. Reaction R01771 (LSEI_2149), as in step 4 of module M00018.
7. O-Phospho-L-homoserine <=> L-Cystathionine. Reaction R13363.
8. L-Cystathionine <=> L-Homocysteine. L-Cystathionine + H2O <=> L-Homocysteine + Ammonia + Pyruvate (R01286, EC 4.4.1.13). Catalysed by cysteine-S-conjugate beta-lyase: LSEI_0600; cysteine-S-conjugate beta-lyase: LSEI_0894.
9. L-Homocysteine <=> L-Methionine. 5-Methyltetrahydropteroyltri-L-glutamate + L-Homocysteine <=> Tetrahydropteroyltri-L-glutamate + L-Methionine (R04405, EC 2.1.1.14). Catalysed by 5-methyltetrahydropteroyltriglutamate--homocysteine methyltransferase: LSEI_0625.

[C5 isoprenoid biosynthesis, mevalonate pathway (module M00095, partly present)]
1. Acetyl-CoA <=> Acetoacetyl-CoA. 2 Acetyl-CoA <=> CoA + Acetoacetyl-CoA (R00238, EC 2.3.1.9). Catalysed by acetyl-CoA C-acetyltransferase: LSEI_1787.
2. Acetoacetyl-CoA + Acetyl-CoA <=> (S)-3-Hydroxy-3-methylglutaryl-CoA. (S)-3-Hydroxy-3-methylglutaryl-CoA + CoA <=> Acetyl-CoA + H2O + Acetoacetyl-CoA (R01978, EC 2.3.3.10). Catalysed by hydroxymethylglutaryl-CoA synthase: LSEI_1785.
3. (S)-3-Hydroxy-3-methylglutaryl-CoA <=> (R)-Mevalonate. Reaction R02082.
4. (R)-Mevalonate <=> (R)-5-Phosphomevalonate. ATP + (R)-Mevalonate <=> ADP + (R)-5-Phosphomevalonate (R02245, EC 2.7.1.36). Catalysed by mevalonate kinase: LSEI_1491.
5. (R)-5-Phosphomevalonate <=> (R)-5-Diphosphomevalonate. ATP + (R)-5-Phosphomevalonate <=> ADP + (R)-5-Diphosphomevalonate (R03245, EC 2.7.4.2). Catalysed by phosphomevalonate kinase: LSEI_1092.
6. (R)-5-Diphosphomevalonate <=> Isopentenyl diphosphate. ATP + (R)-5-Diphosphomevalonate <=> ADP + Orthophosphate + Isopentenyl diphosphate + CO2 (R01121, EC 4.1.1.33). Catalysed by diphosphomevalonate decarboxylase: LSEI_1492.
7. Isopentenyl diphosphate <=> Dimethylallyl diphosphate (R01123, EC 5.3.3.2). Catalysed by isopentenyl-diphosphate Delta-isomerase: LSEI_1493.

[Pimeloyl-ACP biosynthesis, BioC-BioH pathway, malonyl-ACP => pimeloyl-ACP (module M00572, partly present)]
1. Malonyl-[acyl-carrier protein] <=> Malonyl-[acp] methyl ester. Reaction R09543.
2. Malonyl-[acp] methyl ester <=> 3-Ketoglutaryl-[acp] methyl ester. Malonyl-[acp] methyl ester + Malonyl-[acyl-carrier protein] <=> 3-Ketoglutaryl-[acp] methyl ester + CO2 + Acyl-carrier protein (R10115, EC 2.3.1.179). Catalysed by 3-oxoacyl-[acyl-carrier-protein] synthase II: LSEI_2114.
3. 3-Ketoglutaryl-[acp] methyl ester <=> 3-Hydroxyglutaryl-[acp] methyl ester. 3-Ketoglutaryl-[acp] methyl ester + NADPH + H+ <=> 3-Hydroxyglutaryl-[acp] methyl ester + NADP+ (R10116, EC 1.1.1.100). Catalysed by 3-oxoacyl-[acyl-carrier protein] reductase: LSEI_0919, LSEI_2057, LSEI_2115.
4. 3-Hydroxyglutaryl-[acp] methyl ester <=> Enoylglutaryl-[acp] methyl ester. 3-Hydroxyglutaryl-[acp] methyl ester <=> Enoylglutaryl-[acp] methyl ester + H2O (R10117, EC 4.2.1.59). Catalysed by 3-hydroxyacyl-[acyl-carrier-protein] dehydratase: LSEI_2112, LSEI_2121.
5. Enoylglutaryl-[acp] methyl ester <=> Glutaryl-[acp] methyl ester. Reaction R10118.
6. Glutaryl-[acp] methyl ester <=> 3-Ketopimeloyl-[acp] methyl ester. Glutaryl-[acp] methyl ester + Malonyl-[acyl-carrier protein] <=> 3-Ketopimeloyl-[acp] methyl ester + CO2 + Acyl-carrier protein (R10119, EC 2.3.1.179). Catalysed by 3-oxoacyl-[acyl-carrier-protein] synthase II: LSEI_2114.
7. 3-Ketopimeloyl-[acp] methyl ester <=> 3-Hydroxypimeloyl-[acp] methyl ester. 3-Ketopimeloyl-[acp] methyl ester + NADPH + H+ <=> 3-Hydroxypimeloyl-[acp] methyl ester + NADP+ (R10120, EC 1.1.1.100). Catalysed by 3-oxoacyl-[acyl-carrier protein] reductase: LSEI_0919, LSEI_2057, LSEI_2115.
8. 3-Hydroxypimeloyl-[acp] methyl ester <=> Enoylpimeloyl-[acp] methyl ester. 3-Hydroxypimeloyl-[acp] methyl ester <=> Enoylpimeloyl-[acp] methyl ester + H2O (R10121, EC 4.2.1.59). Catalysed by 3-hydroxyacyl-[acyl-carrier-protein] dehydratase: LSEI_2112, LSEI_2121.
9. Enoylpimeloyl-[acp] methyl ester <=> Pimeloyl-[acyl-carrier protein] methyl ester. Reaction R10122.
10. Pimeloyl-[acyl-carrier protein] methyl ester <=> Pimeloyl-[acyl-carrier protein]. Reaction R09725.

[UDP-MurNAc biosynthesis, Fru-6P => UDP-MurNAc (module M00995, partly present)]
1. D-Fructose 6-phosphate <=> D-Glucosamine 6-phosphate. L-Glutamine + D-Fructose 6-phosphate <=> L-Glutamate + D-Glucosamine 6-phosphate (R00768, EC 2.6.1.16). Catalysed by glutamine---fructose-6-phosphate transaminase (isomerizing): LSEI_1019.
2. D-Glucosamine 6-phosphate <=> alpha-D-Glucosamine 1-phosphate. alpha-D-Glucosamine 1-phosphate <=> D-Glucosamine 6-phosphate (R02060, EC 5.4.2.10). Catalysed by phosphoglucosamine mutase: LSEI_1018.
3. alpha-D-Glucosamine 1-phosphate <=> N-Acetyl-alpha-D-glucosamine 1-phosphate. Reaction R05332.
4. N-Acetyl-alpha-D-glucosamine 1-phosphate <=> UDP-N-acetyl-alpha-D-glucosamine. Reaction R00416.
5. UDP-N-acetyl-alpha-D-glucosamine <=> UDP-N-acetyl-3-(1-carboxyvinyl)-D-glucosamine. Phosphoenolpyruvate + UDP-N-acetyl-alpha-D-glucosamine <=> UDP-N-acetyl-3-(1-carboxyvinyl)-D-glucosamine + Orthophosphate (R00660, EC 2.5.1.7). Catalysed by UDP-N-acetylglucosamine 1-carboxyvinyltransferase: LSEI_2570.
6. UDP-N-acetyl-3-(1-carboxyvinyl)-D-glucosamine <=> UDP-N-acetylmuramate. UDP-N-acetylmuramate + NAD+ <=> UDP-N-acetyl-3-(1-carboxyvinyl)-D-glucosamine + NADH + H+ (R03191, EC 1.3.1.98). Catalysed by UDP-N-acetylmuramate dehydrogenase: LSEI_1003. Alternatively: UDP-N-acetylmuramate + NADP+ <=> UDP-N-acetyl-3-(1-carboxyvinyl)-D-glucosamine + NADPH + H+ (R03192, EC 1.3.1.98). Catalysed by UDP-N-acetylmuramate dehydrogenase: LSEI_1003.

[Tryptophan biosynthesis, chorismate => tryptophan (module M00023, partly present)]
1. Chorismate <=> Anthranilate. Reaction R00985 or R00986.
2. Anthranilate <=> N-(5-Phospho-D-ribosyl)anthranilate. N-(5-Phospho-D-ribosyl)anthranilate + Diphosphate <=> Anthranilate + 5-Phospho-alpha-D-ribose 1-diphosphate (R01073, EC 2.4.2.18). Catalysed by anthranilate phosphoribosyltransferase: LSEI_0078.
3. N-(5-Phospho-D-ribosyl)anthranilate <=> 1-(2-Carboxyphenylamino)-1-deoxy-D-ribulose 5-phosphate (R03509, EC 5.3.1.24). Catalysed by phosphoribosylanthranilate isomerase: LSEI_0076.
4. 1-(2-Carboxyphenylamino)-1-deoxy-D-ribulose 5-phosphate <=> Indoleglycerol phosphate. 1-(2-Carboxyphenylamino)-1-deoxy-D-ribulose 5-phosphate <=> Indoleglycerol phosphate + CO2 + H2O (R03508, EC 4.1.1.48). Catalysed by indole-3-glycerol phosphate synthase: LSEI_0077.
5. Indoleglycerol phosphate <=> L-Tryptophan. L-Serine + Indoleglycerol phosphate <=> L-Tryptophan + D-Glyceraldehyde 3-phosphate + H2O (R02722, EC 4.2.1.20). Catalysed by tryptophan synthase alpha chain: LSEI_0074; tryptophan synthase beta chain: LSEI_0075.

[Guanine ribonucleotide biosynthesis, IMP => GDP,GTP (module M00050, partly present)]
1. IMP <=> Xanthosine 5'-phosphate. IMP + NAD+ + H2O <=> Xanthosine 5'-phosphate + NADH + H+ (R01130, EC 1.1.1.205). Catalysed by IMP dehydrogenase: LSEI_0217.
2. Xanthosine 5'-phosphate <=> GMP. ATP + Xanthosine 5'-phosphate + Ammonia <=> AMP + Diphosphate + GMP (R01230, EC 6.3.5.2). Catalysed by GMP synthase (glutamine-hydrolysing): LSEI_1979. Alternatively: ATP + Xanthosine 5'-phosphate + L-Glutamine + H2O <=> AMP + Diphosphate + GMP + L-Glutamate (R01231, EC 6.3.5.2). Catalysed by GMP synthase (glutamine-hydrolysing): LSEI_1979.
3. GMP <=> GDP. Reaction R00332.
4. GDP <=> GTP. ATP + GDP <=> ADP + GTP (R00330, EC 2.7.4.6). Catalysed by nucleoside-diphosphate kinase: LSEI_0748.

[Semi-phosphorylative Entner-Doudoroff pathway, gluconate => glycerate-3P (module M00308, partly present)]
1. D-Gluconic acid <=> 2-Dehydro-3-deoxy-D-gluconate. Reaction R01538.
2. 2-Dehydro-3-deoxy-D-gluconate <=> 2-Dehydro-3-deoxy-6-phospho-D-gluconate. ATP + 2-Dehydro-3-deoxy-D-gluconate <=> ADP + 2-Dehydro-3-deoxy-6-phospho-D-gluconate (R01541, EC 2.7.1.45). Catalysed by 2-dehydro-3-deoxygluconokinase: LSEI_2673.
3. 2-Dehydro-3-deoxy-6-phospho-D-gluconate <=> D-Glyceraldehyde 3-phosphate + Pyruvate (R05605, EC 4.1.2.14). Catalysed by 2-dehydro-3-deoxyphosphogluconate aldolase / (4S)-4-hydroxy-2-oxoglutarate aldolase: LSEI_0051.
4. D-Glyceraldehyde 3-phosphate <=> 3-Phospho-D-glyceroyl phosphate. Reaction R01061 (LSEI_0967), as in step 6 of module M00001.
5. 3-Phospho-D-glyceroyl phosphate <=> 3-Phospho-D-glycerate. Reaction R01512 (LSEI_0968), as in step 7 of module M00001.

[Cysteine biosynthesis, methionine => cysteine (module M00609, partly present)]
1. L-Methionine <=> S-Adenosyl-L-methionine. Orthophosphate + Diphosphate + S-Adenosyl-L-methionine <=> ATP + L-Methionine + H2O (R00177, EC 2.5.1.6). Catalysed by S-adenosylmethionine synthetase: LSEI_0877.
2. S-Adenosyl-L-methionine <=> S-Adenosyl-L-homocysteine. Reaction R10404.
3. S-Adenosyl-L-homocysteine <=> S-Ribosyl-L-homocysteine. S-Adenosyl-L-homocysteine + H2O <=> S-Ribosyl-L-homocysteine + Adenine (R00194, EC 3.2.2.9). Catalysed by adenosylhomocysteine nucleosidase: LSEI_1288.
4. S-Ribosyl-L-homocysteine <=> L-Homocysteine. S-Ribosyl-L-homocysteine <=> (S)-4,5-Dihydroxypentane-2,3-dione + L-Homocysteine (R01291, EC 4.4.1.21). Catalysed by S-ribosylhomocysteine lyase: LSEI_0765.
5. L-Homocysteine <=> L-Cystathionine. Reaction R10305.
6. L-Cystathionine <=> L-Cysteine. Reaction R01001.

[Ornithine-ammonia cycle (module M00978, partly present)]
1. Ammonia <=> L-Glutamine. Reaction R00253.
2. L-Glutamine <=> Carbamoyl phosphate. Reaction R00575 (LSEI_1452, LSEI_1453), as in step 1 of module M00051.
3. Carbamoyl phosphate <=> L-Citrulline. Reaction R01398.
4. L-Citrulline <=> N-(L-Arginino)succinate. ATP + L-Citrulline + L-Aspartate <=> AMP + Diphosphate + N-(L-Arginino)succinate (R01954, EC 6.3.4.5). Catalysed by argininosuccinate synthase: LSEI_2811.
5. N-(L-Arginino)succinate <=> L-Arginine. N-(L-Arginino)succinate <=> Fumarate + L-Arginine (R01086, EC 4.3.2.1). Catalysed by argininosuccinate lyase: LSEI_2812.
6. L-Arginine <=> CO2 + Ammonia. Reaction R13308.

[Glutathione biosynthesis, glutamate => glutathione (module M00118, partly present)]
1. L-Glutamate <=> gamma-L-Glutamyl-L-cysteine. ATP + L-Glutamate + L-Cysteine <=> ADP + Orthophosphate + gamma-L-Glutamyl-L-cysteine (R00894, EC 6.3.2.2). Catalysed by glutamate---cysteine ligase: LSEI_1196.
2. gamma-L-Glutamyl-L-cysteine <=> Glutathione. ATP + gamma-L-Glutamyl-L-cysteine + Glycine <=> ADP + Orthophosphate + Glutathione (R00497, EC 6.3.2.3). Catalysed by glutamate---cysteine ligase / glutathione synthase: LSEI_1196.

[Glycogen degradation, glycogen => glucose-6P (module M00855, partly present)]
1. Starch <=> D-Glucose 1-phosphate. Starch + Orthophosphate <=> Amylose + D-Glucose 1-phosphate (R02111, EC 2.4.1.1). Catalysed by glycogen phosphorylase: LSEI_2036.
2. D-Glucose 1-phosphate <=> D-Glucose 6-phosphate (R08639, EC 5.4.2.2). Catalysed by phosphoglucomutase: LSEI_0949.

[Guanine ribonucleotide degradation, GMP => Urate (module M00959, partly present)]
1. GMP <=> Guanosine. Reaction R01227.
2. Guanosine <=> Guanine. Guanosine + Orthophosphate <=> Guanine + alpha-D-Ribose 1-phosphate (R02147, EC 2.4.2.1). Catalysed by purine-nucleoside phosphorylase: LSEI_0280.
3. Guanine <=> Xanthine. Guanine + H2O <=> Xanthine + Ammonia (R01676, EC 3.5.4.3). Catalysed by guanine deaminase: LSEI_1136.
4. Xanthine <=> Urate. Reaction R02103 or R02107.

[Further reactions]
3-Oxohexanoyl-CoA <=> Butanoyl-CoA + Acetyl-CoA. Acetyl-CoA + Butanoyl-CoA <=> CoA + 3-Oxohexanoyl-CoA (R01177, EC 2.3.1.9). Catalysed by acetyl-CoA C-acetyltransferase: LSEI_1787.
Propenoyl-CoA <=> Propanoyl-CoA. Propanoyl-CoA + NADP+ <=> Propenoyl-CoA + NADPH + H+ (R00919, EC 1.3.1.-). Catalysed by acrylyl-CoA reductase (NADPH): LSEI_0706.
Fumarate <=> (S)-Malate. (S)-Malate <=> Fumarate + H2O (R01082, EC 4.2.1.2). Catalysed by fumarate hydratase, class II: LSEI_2410.
Catechol <=> 2-Hydroxymuconate semialdehyde. Catechol + Oxygen <=> 2-Hydroxymuconate semialdehyde (R00816, EC 1.13.11.2). Catalysed by catechol 2,3-dioxygenase: LSEI_1151.
2-Hydroxymuconate <=> gamma-Oxalocrotonate (R03966, EC 5.3.2.6). Catalysed by 4-oxalocrotonate tautomerase: LSEI_1498.
Acetaldehyde <=> Acetyl-CoA. Acetaldehyde + CoA + NAD+ <=> Acetyl-CoA + NADH + H+ (R00228, EC 1.2.1.10). Catalysed by acetaldehyde dehydrogenase / alcohol dehydrogenase: LSEI_0775.
4-Methylcatechol <=> 2-Hydroxy-5-methyl-cis,cis-muconic semialdehyde. 4-Methylcatechol + Oxygen <=> 2-Hydroxy-5-methyl-cis,cis-muconic semialdehyde (R05295, EC 1.13.11.2). Catalysed by catechol 2,3-dioxygenase: LSEI_1151.
2-Hydroxy-5-methyl-cis,cis-muconate <=> 2-Oxo-5-methyl-cis-muconate (R05389, EC 5.3.2.6). Catalysed by 4-oxalocrotonate tautomerase: LSEI_1498.
Pyruvate <=> Phosphoenolpyruvate. ATP + Pyruvate + Orthophosphate <=> AMP + Phosphoenolpyruvate + Diphosphate (R00206, EC 2.7.9.1). Catalysed by pyruvate, orthophosphate dikinase: LSEI_2334.
Pyruvate <=> Oxaloacetate. ATP + Pyruvate + HCO3- <=> ADP + Orthophosphate + Oxaloacetate (R00344, EC 6.4.1.1). Catalysed by pyruvate carboxylase: LSEI_1315.
2-Oxoglutarate <=> L-Glutamate. L-Glutamate + NADP+ + H2O <=> 2-Oxoglutarate + Ammonia + NADPH + H+ (R00248, EC 1.4.1.13). Catalysed by glutamate synthase (NADPH) large chain: LSEI_2556; glutamate synthase (NADPH) small chain: LSEI_2555.
D-Erythrose 4-phosphate + Glycerone phosphate <=> Sedoheptulose 1,7-bisphosphate. Sedoheptulose 1,7-bisphosphate <=> Glycerone phosphate + D-Erythrose 4-phosphate (R01829, EC 4.1.2.13). Catalysed by fructose-bisphosphate aldolase, class II: LSEI_0328, LSEI_0432, LSEI_2704.
Dihydropteroate <=> Dihydrofolate. ATP + Dihydropteroate + L-Glutamate <=> ADP + Orthophosphate + Dihydrofolate (R02237, EC 6.3.2.12, 6.3.2.17). Catalysed by dihydrofolate synthase / folylpolyglutamate synthase: LSEI_1252.
Dihydrofolate <=> Tetrahydrofolate. Tetrahydrofolate + NAD+ <=> Dihydrofolate + NADH + H+ (R00936, EC 1.5.1.3). Catalysed by dihydrofolate reductase: LSEI_1388.
Dihydrofolate <=> Tetrahydrofolate. Tetrahydrofolate + NADP+ <=> Dihydrofolate + NADPH + H+ (R00939, EC 1.5.1.3). Catalysed by dihydrofolate reductase: LSEI_1388.
5'-Methylthioadenosine <=> 5-Methylthio-D-ribose. 5'-Methylthioadenosine + H2O <=> Adenine + 5-Methylthio-D-ribose (R01401, EC 3.2.2.9). Catalysed by adenosylhomocysteine nucleosidase: LSEI_1288.
Pyruvate <=> (S)-2-Acetolactate. (S)-2-Acetolactate + CO2 <=> 2 Pyruvate (R00226, EC 2.2.1.6). Catalysed by acetolactate synthase I/II/III large subunit: LSEI_1841.
3-Methyl-2-oxobutanoic acid <=> L-Valine. L-Valine + 2-Oxoglutarate <=> 3-Methyl-2-oxobutanoic acid + L-Glutamate (R01214, EC 2.6.1.42). Catalysed by branched-chain amino acid aminotransferase: LSEI_2041.
2-Oxobutanoate <=> (S)-2-Aceto-2-hydroxybutanoate. Pyruvate + 2-Oxobutanoate <=> (S)-2-Aceto-2-hydroxybutanoate + CO2 (R08648, EC 2.2.1.6). Catalysed by acetolactate synthase I/II/III large subunit: LSEI_1841.
(S)-3-Methyl-2-oxopentanoic acid <=> L-Isoleucine. L-Isoleucine + 2-Oxoglutarate <=> (S)-3-Methyl-2-oxopentanoic acid + L-Glutamate (R02199, EC 2.6.1.42). Catalysed by branched-chain amino acid aminotransferase: LSEI_2041.
5-Oxopentanoate <=> Glutarate. 5-Oxopentanoate + NAD+ + H2O <=> Glutarate + NADH + H+ (R02401, EC 1.2.1.20). Catalysed by succinate-semialdehyde dehydrogenase / glutarate-semialdehyde dehydrogenase: LSEI_2278.
L-2-Aminoadipate <=> 2-Oxoadipate. L-2-Aminoadipate + 2-Oxoglutarate <=> 2-Oxoadipate + L-Glutamate (R01939, EC 2.6.1.39). Catalysed by 2-aminoadipate transaminase: LSEI_2648.
L-Glutamate <=> L-Glutamyl-tRNA(Glu). tRNA(Glu) + L-Glutamate + ATP <=> L-Glutamyl-tRNA(Glu) + Diphosphate + AMP (R05578, EC 6.1.1.24). Catalysed by nondiscriminating glutamyl-tRNA synthetase: LSEI_2313.
Coproporphyrinogen III <=> Protoporphyrinogen IX. Coproporphyrinogen III + 2 S-Adenosyl-L-methionine <=> Protoporphyrinogen IX + 2 CO2 + 2 L-Methionine + 2 5'-Deoxyadenosine (R06895, EC 1.3.98.3). Catalysed by oxygen-independent coproporphyrinogen III oxidase: LSEI_1568.
Protoporphyrin <=> Heme. Protoporphyrin + Fe2+ <=> Heme + 2 H+ (R00310, EC 4.98.1.1). Catalysed by protoporphyrin/coproporphyrin ferrochelatase: LSEI_1991.
2-Phosphoglycolate <=> Glycolate. 2-Phosphoglycolate + H2O <=> Glycolate + Orthophosphate (R01334, EC 3.1.3.18). Catalysed by phosphoglycolate phosphatase: LSEI_0754.
Glycolate + Oxygen <=> Glyoxylate + Hydrogen peroxide (R00475, EC 1.1.3.15). Catalysed by glycolate dehydrogenase FAD-linked subunit: LSEI_2309.
Glyoxylate + L-Glutamate <=> 2-Oxoglutarate + Glycine. Glycine + 2-Oxoglutarate <=> Glyoxylate + L-Glutamate (R00372, EC 2.6.1.-). Catalysed by 2-aminoadipate transaminase: LSEI_2648.
Glyoxylate <=> Glycine. L-Alanine + Glyoxylate <=> Pyruvate + Glycine (R00369, EC 2.6.1.-). Catalysed by 2-aminoadipate transaminase: LSEI_2648.
Glycine <=> Ammonia. Glycine + Tetrahydrofolate + NAD+ <=> 5,10-Methylenetetrahydrofolate + Ammonia + CO2 + NADH + H+ (R01221, EC 1.4.1.27). Catalysed by dihydrolipoyl dehydrogenase: LSEI_1308.
Uridine <=> alpha-D-Ribose 1-phosphate. Uridine + Orthophosphate <=> Uracil + alpha-D-Ribose 1-phosphate (R01876, EC 2.4.2.2, 2.4.2.3). Catalysed by pyrimidine-nucleoside phosphorylase: LSEI_2206; uridine phosphorylase: LSEI_2343.
Riboflavin <=> FMN. ATP + Riboflavin <=> ADP + FMN (R00549, EC 2.7.1.26). Catalysed by riboflavin kinase / FMN adenylyltransferase: LSEI_1569.
FMN <=> FAD. ATP + FMN <=> Diphosphate + FAD (R00161, EC 2.7.7.2). Catalysed by riboflavin kinase / FMN adenylyltransferase: LSEI_1569.
Adenylyl-[sulfur-carrier protein] <=> Thiocarboxy-[sulfur-carrier protein]. [Enzyme]-S-sulfanylcysteine + Adenylyl-[sulfur-carrier protein] + Reduced acceptor <=> AMP + Thiocarboxy-[sulfur-carrier protein] + [Enzyme]-cysteine + Acceptor (R07461, EC 2.8.1.4). Catalysed by tRNA uracil 4-sulfurtransferase: LSEI_1248.
4-Amino-5-hydroxymethyl-2-methylpyrimidine diphosphate + 2-(2-Carboxy-4-methylthiazol-5-yl)ethyl phosphate <=> Thiamin monophosphate. 4-Amino-5-hydroxymethyl-2-methylpyrimidine diphosphate + 2-(2-Carboxy-4-methylthiazol-5-yl)ethyl phosphate <=> Thiamin monophosphate + Diphosphate + CO2 (R10712, EC 2.5.1.3). Catalysed by thiamine-phosphate pyrophosphorylase: LSEI_0300.
1,4-Dihydroxy-2-naphthoate + all-trans-Polyprenyl diphosphate <=> Demethylmenaquinol. all-trans-Polyprenyl diphosphate + 1,4-Dihydroxy-2-naphthoate <=> Demethylmenaquinol + Diphosphate + CO2 (R10757, EC 2.5.1.74). Catalysed by 1,4-dihydroxy-2-naphthoate polyprenyltransferase: LSEI_2170.
N-Succinyl-LL-2,6-diaminoheptanedioate <=> LL-2,6-Diaminoheptanedioate. N-Succinyl-LL-2,6-diaminoheptanedioate + H2O <=> Succinate + LL-2,6-Diaminoheptanedioate (R02734, EC 3.5.1.18). Catalysed by succinyl-diaminopimelate desuccinylase: LSEI_1175, LSEI_1792.
Cob(II)yrinate a,c diamide <=> Adenosyl cobyrinate a,c diamide. 2 ATP + 2 Cob(II)yrinate a,c diamide + [Reduced NADPH---hemoprotein reductase] <=> 2 Triphosphate + 2 Adenosyl cobyrinate a,c diamide + [Oxidized NADPH---hemoprotein reductase] (R12184, EC 2.5.1.17). Catalysed by cob(I)alamin adenosyltransferase: LSEI_2284.
Coproporphyrin III <=> Fe-coproporphyrin III. Fe-coproporphyrin III + 2 H+ <=> Coproporphyrin III + Fe2+ (R11329, EC 4.99.1.9). Catalysed by protoporphyrin/coproporphyrin ferrochelatase: LSEI_1991.
Nicotinate D-ribonucleotide <=> Deamino-NAD+. ATP + Nicotinate D-ribonucleotide <=> Diphosphate + Deamino-NAD+ (R03005, EC 2.7.7.18). Catalysed by nicotinate-nucleotide adenylyltransferase: LSEI_1688.
Deamino-NAD+ <=> NAD+. ATP + Deamino-NAD+ + Ammonia <=> AMP + Diphosphate + NAD+ (R00189, EC 6.3.1.5). Catalysed by NAD+ synthase: LSEI_1804.
L-Leucine <=> 4-Methyl-2-oxopentanoate. L-Leucine + 2-Oxoglutarate <=> 4-Methyl-2-oxopentanoate + L-Glutamate (R01090, EC 2.6.1.42). Catalysed by branched-chain amino acid aminotransferase: LSEI_2041.
4-Methyl-2-oxopentanoate + Thiamin diphosphate <=> 3-Methyl-1-hydroxybutyl-ThPP + CO2 (R07601, EC 1.2.4.4). Catalysed by 2-oxoisovalerate dehydrogenase E1 component subunit alpha: LSEI_1445; 2-oxoisovalerate dehydrogenase E1 component subunit beta: LSEI_1444.
3-Methyl-1-hydroxybutyl-ThPP + Enzyme N6-(lipoyl)lysine <=> [Dihydrolipoyllysine-residue (2-methylpropanoyl)transferase] S-(3-methylbutanoyl)dihydrolipoyllysine + Thiamin diphosphate (R07602, EC 1.2.4.4). Catalysed by 2-oxoisovalerate dehydrogenase E1 component subunit alpha: LSEI_1445; 2-oxoisovalerate dehydrogenase E1 component subunit beta: LSEI_1444.
[Dihydrolipoyllysine-residue (2-methylpropanoyl)transferase] S-(3-methylbutanoyl)dihydrolipoyllysine <=> 3-Methylbutanoyl-CoA + Enzyme N6-(dihydrolipoyl)lysine. 3-Methylbutanoyl-CoA + Enzyme N6-(dihydrolipoyl)lysine <=> CoA + [Dihydrolipoyllysine-residue (2-methylpropanoyl)transferase] S-(3-methylbutanoyl)dihydrolipoyllysine (R04097, EC 2.3.1.168). Catalysed by 2-oxoisovalerate dehydrogenase E2 component (dihydrolipoyl transacylase): LSEI_1443.
Enzyme N6-(dihydrolipoyl)lysine <=> Enzyme N6-(lipoyl)lysine. Enzyme N6-(dihydrolipoyl)lysine + NAD+ <=> Enzyme N6-(lipoyl)lysine + NADH + H+ (R07618, EC 1.8.1.4). Catalysed by dihydrolipoyl dehydrogenase: LSEI_1308.
D-Fructose 6-phosphate <=> D-Mannose 6-phosphate. D-Mannose 6-phosphate <=> D-Fructose 6-phosphate (R00772, EC 5.3.1.8). Catalysed by mannose-6-phosphate isomerase: LSEI_0292.
2-C-Methyl-D-erythritol 4-phosphate <=> 4-(Cytidine 5'-diphospho)-2-C-methyl-D-erythritol. 2-C-Methyl-D-erythritol 4-phosphate + CTP <=> 4-(Cytidine 5'-diphospho)-2-C-methyl-D-erythritol + Diphosphate (R05633, EC 2.7.7.60). Catalysed by 2-C-methyl-D-erythritol 4-phosphate cytidylyltransferase: LSEI_1098.
4-(Cytidine 5'-diphospho)-2-C-methyl-D-erythritol <=> 2-Phospho-4-(cytidine 5'-diphospho)-2-C-methyl-D-erythritol. 4-(Cytidine 5'-diphospho)-2-C-methyl-D-erythritol + ATP <=> 2-Phospho-4-(cytidine 5'-diphospho)-2-C-methyl-D-erythritol + ADP (R05634, EC 2.7.1.148). Catalysed by 4-diphosphocytidyl-2-C-methyl-D-erythritol kinase: LSEI_2591.
Anthraniloyl-CoA <=> 2-Methylquinolin-4-ol. Anthraniloyl-CoA + 2 Malonyl-CoA <=> 2-Methylquinolin-4-ol + 3 CO2 + 3 CoA (R12049, EC 2.3.1.-). Catalysed by acyl carrier protein: LSEI_2118.
Indoleglycerol phosphate <=> Indole. Indoleglycerol phosphate <=> Indole + D-Glyceraldehyde 3-phosphate (R02340, EC 4.2.1.20). Catalysed by tryptophan synthase alpha chain: LSEI_0074; tryptophan synthase beta chain: LSEI_0075.
2-Dehydropantoate <=> (R)-Pantoate. (R)-Pantoate + NADP+ <=> 2-Dehydropantoate + NADPH + H+ (R02472, EC 1.1.1.169). Catalysed by 2-dehydropantoate 2-reductase: LSEI_1442.
Acetyl phosphate <=> Acetyl-CoA. Acetyl-CoA + Orthophosphate <=> CoA + Acetyl phosphate (R00230, EC 2.3.1.8). Catalysed by phosphate acetyltransferase: LSEI_0996.
5,10-Methylenetetrahydrofolate <=> 5-Methyltetrahydrofolate. 5-Methyltetrahydrofolate + NAD+ <=> 5,10-Methylenetetrahydrofolate + NADH + H+ (R07168, EC 1.5.1.54). Catalysed by methylenetetrahydrofolate reductase (NADH): LSEI_0624.
Adenosine <=> Inosine. Adenosine + H2O <=> Inosine + Ammonia (R01560, EC 3.5.4.4). Catalysed by adenosine deaminase: LSEI_2207.
Inosine <=> Hypoxanthine. Inosine + Orthophosphate <=> Hypoxanthine + alpha-D-Ribose 1-phosphate (R01863, EC 2.4.2.1). Catalysed by purine-nucleoside phosphorylase: LSEI_0280.
Thiamin monophosphate <=> Thiamine. Thiamin monophosphate + H2O <=> Thiamine + Orthophosphate (R02135, EC 3.1.3.100). Catalysed by ribosome biogenesis GTPase / thiamine phosphate phosphatase: LSEI_1621.
Thiamine <=> Thiamin diphosphate. ATP + Thiamine <=> AMP + Thiamin diphosphate (R00619, EC 2.7.6.2). Catalysed by thiamine pyrophosphokinase: LSEI_1619.
L-Threonine <=> 2-Oxobutanoate. L-Threonine <=> 2-Oxobutanoate + Ammonia (R00996, EC 4.3.1.19). Catalysed by threonine dehydratase: LSEI_2183.
(Gal)1 (GlcNAc)2 (S)1 <=> (Gal)1 (GlcNAc)1 (S)1. G13074 + H2O <=> G01391 + N-Acetyl-D-glucosamine (R07809, EC 3.2.1.52). Catalysed by hexosaminidase: LSEI_0291.
(Gal)1 (GlcNAc)2 (S)2 <=> (Gal)1 (GlcNAc)1 (S)1. G13073 + H2O <=> G01391 + N-Acetyl-D-glucosamine 6-sulfate (R07810, EC 3.2.1.52). Catalysed by hexosaminidase: LSEI_0291.
